One subsystem of Lactobacillus plantarum WJL (Tjmoutinho/Lactobacillus), a genome-scale metabolic model of Lactiplantibacillus plantarum WJL: 10 reactions and 9 genes.
The model file names no subsystems; reactions are grouped by the subsystem or pathway that their identifiers have in BiGG, VMH, KEGG or MetaCyc, so a group may be only a fragment of its pathway.

1. 2-amino-4-hydroxy-6-(D-erythro-1,2,3-trihydroxypropyl)-7,8-dihydropteridine glycolaldehyde-lyase, EC 4.1.2.25
   Dihydroneopterin <=> Glycolaldehyde + 6-hydroxymethyl dihydropterin  (cytosol)
   Genes: 1350466_._4_._peg_._1895

2. ATP:2-amino-4-hydroxy-6-hydroxymethyl-7,8-dihydropteridine 6'-pyrophosphotransferase, EC 2.7.6.3
   ATP + 6-hydroxymethyl dihydropterin <=> AMP + H+ + 2-Amino-4-hydroxy-6-hydroxymethyl-7-8-dihydropteridinediphosphate  (cytosol)
   Genes: 1350466_._4_._peg_._1894

3. 2-amino-4-hydroxy-6-hydroxymethyl-7,8-dihydropteridine-diphosphate:4-aminobenzoate 2-amino-4-hydroxydihydropteridine-6-methenyltransferase, EC 2.5.1.15
   ABEE + 2-Amino-4-hydroxy-6-hydroxymethyl-7-8-dihydropteridinediphosphate => PPi + H+ + Dihydropteroate  (cytosol)
   Genes: 1350466_._4_._peg_._1890 or (1350466_._4_._peg_._801 or 1350466_._4_._peg_._802)

4. 2-amino-4-hydroxy-6-hydroxymethyl-7,8-dihydropteridine:4-aminobenzoate 2-amino-4-hydroxydihydropteridine-6-methenyltransferase, EC 2.5.1.15
   ABEE + 6-hydroxymethyl dihydropterin <=> H2O + Dihydropteroate  (cytosol)
   Genes: 1350466_._4_._peg_._1890 or (1350466_._4_._peg_._801 or 1350466_._4_._peg_._802)

5. 7,8-dihydropteroate:L-glutamate ligase (ADP-forming), EC 6.3.2.12, 6.3.2.17
   ATP + L-Glutamate + Dihydropteroate => ADP + Phosphate + H+ + Dihydrofolate  (cytosol)
   Genes: (1350466_._4_._peg_._1056 or 1350466_._4_._peg_._1892) and (1350466_._4_._peg_._1056 or 1350466_._4_._peg_._1892)

6. GTP 8,9-hydrolase, EC 3.5.4.16
   H2O + GTP => Formamidopyrimidine nucleoside triphosphate  (cytosol)
   Genes: 1350466_._4_._peg_._1893 or 1350466_._4_._peg_._1919

7. formamidopyrimidine nucleoside triphosphate amidohydrolase, EC 3.5.4.16
   H2O + Formamidopyrimidine nucleoside triphosphate <=> Formate + H+ + 2,5-Diaminopyrimidine nucleoside triphosphate  (cytosol)
   Genes: 1350466_._4_._peg_._1893 or 1350466_._4_._peg_._1919

8. 2,5-Diaminopyrimidine nucleoside triphosphate mutase, EC 3.5.4.16
   2,5-Diaminopyrimidine nucleoside triphosphate <=> 2,5-Diamino-6-(5'-triphosphoryl-3',4'-trihydroxy-2'-oxopentyl)- amino-4-oxopyrimidine  (cytosol)
   Genes: 1350466_._4_._peg_._1893 or 1350466_._4_._peg_._1919

9. 2-Amino-4-hydroxy-6-(erythro-1,2,3-trihydroxypropyl) dihydropteridine triphosphate hydrolase, EC 3.5.4.16
   2,5-Diamino-6-(5'-triphosphoryl-3',4'-trihydroxy-2'-oxopentyl)- amino-4-oxopyrimidine => H2O + 7,8-Dihydroneopterin 3'-triphosphate  (cytosol)
   Genes: 1350466_._4_._peg_._1893 or 1350466_._4_._peg_._1919

10. Tetrahydrofolate:L-glutamate gamma-ligase (ADP-forming), EC 6.3.2.17
   ATP + L-Glutamate + Tetrahydrofolate => ADP + Phosphate + H+ + THF-L-glutamate  (cytosol)
   Genes: (1350466_._4_._peg_._1056 or 1350466_._4_._peg_._1892) and (1350466_._4_._peg_._1056 or 1350466_._4_._peg_._1892)

Subsystem: Folate biosynthesis